Pyrimidine synthesis in Pseudomonas aeruginosa MRW44 1
Subsystem of AGORA2 Pseudomonas aeruginosa MRW44 1, a genome-scale metabolic model of Pseudomonas aeruginosa MRW44 1, version 2.01. It holds 9 reactions and 23 genes.
Reactions are grouped by the subsystem they have in other AGORA2 strains.

1. Carbamoyl-Phosphate Synthase (Glutamine-Hydrolysing), EC 6.3.5.5
   2 ATP + L-glutamine + H2O + Bicarbonate -> 2 ADP + Carbamoyl phosphate + L-glutamate + 2 H+ + phosphate  (cytoplasm)
   Genes: 1198629.3.5075_4.peg or 1198629.3.5077_1.peg
   Rhea 18636; KEGG R00575; MetaNetX MNXR96485

2. aspartate carbamoyltransferase, EC 2.1.3.2
   L-aspartate + Carbamoyl phosphate -> N-Carbamoyl-L-aspartate + H+ + phosphate  (cytoplasm)
   Genes: 1198629.3.4673_5.peg
   Rhea 20016; KEGG R01397; MetaNetX MNXR96080

3. Dihydroorotase, EC 3.5.2.3
   (S)-dihydroorotate + H2O <-> N-Carbamoyl-L-aspartate + H+  (cytoplasm)
   Genes: 1198629.3.3913_6.peg or 1198629.3.4672_6.peg or 1198629.3.5197_6.peg
   Rhea 24299; KEGG R01993; MetaNetX MNXR97428

4. CTP Synthase (Glutamine), EC 6.3.4.2
   ATP + L-glutamine + H2O + UTP -> ADP + CTP + L-glutamate + 2 H+ + phosphate  (cytoplasm)
   Genes: 1198629.3.2167_19.peg
   Rhea 26429; KEGG R00573; MetaNetX MNXR96945

5. dihydoorotic acid dehydrogenase (quinone8), EC 1.3.5.2
   (S)-dihydroorotate + Ubiquinone-8 -> Orotate + Ubiquinol-8  (cytoplasm)
   Genes: 1198629.3.851_12.peg
   MetaNetX MNXR68704

6. Orotidine-5-phosphate pyrophosphate phosphoribosyltransferase, EC 2.4.2.10
   Orotate + 5-Phospho-alpha-D-ribose 1-diphosphate -> Orotidine 5-phosphate + Diphosphate  (cytoplasm)
   Genes: 1198629.3.561_13.peg
   MetaNetX MNXR69599

7. Orotidine-5-Phosphate Decarboxylase, EC 4.1.1.23
   H+ + Orotidine 5-phosphate -> CO2 + UMP  (cytoplasm)
   Genes: 1198629.3.1034_14.peg
   Rhea 11599; KEGG R00965; MetaNetX MNXR102190

8. dihydroorotic acid (menaquinone-8), EC 1.3.5.2
   (S)-dihydroorotate + Menaquinone 8 -> Menaquinol 8 + Orotate  (cytoplasm)
   Genes: 1198629.3.851_12.peg
   MetaNetX MNXR26702

9. yUMP synthetase, EC 4.2.1.70
   alpha-D-Ribose 5-phosphate + uracil <-> H2O + Pseudouridine 5-phosphate  (cytoplasm)
   Genes: (A542_RS0125170 and (A542_RS0103925 or A542_RS0108260)) or (A542_RS0117805 and (A542_RS0104650 or WP_003104143.1) and A542_RS0103230 and (A542_RS0113430 or WP_003094686.1) and (A542_RS0103575 or WP_003113439.1) and (WP_003114324.1 or A542_RS0109080))
   MetaNetX MNXR70083